YL27 (AGStecher/OMM12-Resource): oleate beta-oxidation
Organism: an organism or community that the file does not name
33 reactions and 1 gene.

1. Butanoate:CoA ligase (AMP-forming) (rxn00873_c0), EC 6.2.1.2, 6.2.1.3
   ATP + CoA + Butyrate -> H+ + AMP + PPi + Butyryl-CoA  (cytosol)
   Genes: QQR07952_1

2. Palmitate:CoA ligase (AMP-forming) (rxn00947_c0), EC 6.2.1.2, 6.2.1.3
   ATP + CoA + Palmitate -> H+ + AMP + PPi + Palmitoyl-CoA  (cytosol)
   Genes: QQR07952_1

3. FACOAL140(ISO) (rxn05247_c0), EC 6.2.1.2, 6.2.1.3
   ATP + CoA + fa1 -> AMP + PPi + fa1coa  (cytosol)
   Genes: QQR07952_1

4. FACOAL150(anteiso) (rxn05248_c0), EC 6.2.1.2, 6.2.1.3
   ATP + CoA + fa4 -> AMP + PPi + fa4coa  (cytosol)
   Genes: QQR07952_1

5. FACOAL150(ISO) (rxn05249_c0), EC 6.2.1.2, 6.2.1.3
   ATP + CoA + fa3 -> AMP + PPi + fa3coa  (cytosol)
   Genes: QQR07952_1

6. FACOAL160(ISO) (rxn05250_c0), EC 6.2.1.2, 6.2.1.3
   ATP + CoA + fa6 -> AMP + PPi + fa6coa  (cytosol)
   Genes: QQR07952_1

7. FACOAL170(anteiso) (rxn05251_c0), EC 6.2.1.2, 6.2.1.3
   ATP + CoA + fa12 -> AMP + PPi + fa12coa  (cytosol)
   Genes: QQR07952_1

8. FACOAL170(ISO) (rxn05252_c0), EC 6.2.1.2, 6.2.1.3
   ATP + CoA + fa11 -> AMP + PPi + fa11coa  (cytosol)
   Genes: QQR07952_1

9. acyl-coenzyme A ligase (rxn05736_c0), EC 6.2.1.2, 6.2.1.3
   ATP + CoA + Myristic acid -> H+ + AMP + PPi + Myristoyl-CoA  (cytosol)
   Genes: QQR07952_1

10. fatty-acid-CoA ligase (decanoate transport via vectoral Co-A coupling) (rxn08448_c0), EC 6.2.1.2, 6.2.1.3
   ATP [cytosol] + CoA [cytosol] + H+ [extracellular space] + Decanoate [extracellular space] -> 2 H+ [cytosol] + AMP [cytosol] + PPi [cytosol] + Decanoyl-CoA [cytosol]
   Genes: QQR07952_1

11. fatty-acid-CoA ligase (dodecanoate transport via vectoral Co-A coupling) (rxn08449_c0), EC 6.2.1.2, 6.2.1.3
   ATP [cytosol] + CoA [cytosol] + H+ [extracellular space] + ddca [extracellular space] -> 2 H+ [cytosol] + AMP [cytosol] + PPi [cytosol] + Lauroyl-CoA [cytosol]
   Genes: QQR07952_1

12. fatty-acid-CoA ligase (tetradecanoate transport via vectoral Co-A coupling) (rxn08450_c0), EC 6.2.1.2, 6.2.1.3
   ATP [cytosol] + CoA [cytosol] + H+ [extracellular space] + Myristic acid [extracellular space] -> 2 H+ [cytosol] + AMP [cytosol] + PPi [cytosol] + Myristoyl-CoA [cytosol]
   Genes: QQR07952_1

13. fatty-acid-CoA ligase (tetradecenoate transport via vectoral Co-A coupling) (rxn08451_c0), EC 6.2.1.2, 6.2.1.3
   ATP [cytosol] + CoA [cytosol] + H+ [extracellular space] + tetradecenoate [extracellular space] -> H+ [cytosol] + AMP [cytosol] + PPi [cytosol] + Tetradecenoyl-CoA [cytosol]
   Genes: QQR07952_1

14. fatty-acid-CoA ligase (hexadecanoate transport via vectoral Co-A coupling) (rxn08452_c0), EC 6.2.1.2, 6.2.1.3
   ATP [cytosol] + CoA [cytosol] + H+ [extracellular space] + Palmitate [extracellular space] -> 2 H+ [cytosol] + AMP [cytosol] + PPi [cytosol] + Palmitoyl-CoA [cytosol]
   Genes: QQR07952_1

15. fatty-acid-CoA ligase (hexadecenoate transport via vectoral Co-A coupling) (rxn08453_c0), EC 6.2.1.2, 6.2.1.3
   ATP [cytosol] + CoA [cytosol] + H+ [extracellular space] + hexadecenoate [extracellular space] -> H+ [cytosol] + AMP [cytosol] + PPi [cytosol] + Hexadecenoyl-CoA [cytosol]
   Genes: QQR07952_1

16. fatty-acid-CoA ligase (octadecanoate transport via vectoral Co-A coupling) (rxn08454_c0), EC 6.2.1.2, 6.2.1.3
   ATP [cytosol] + CoA [cytosol] + H+ [extracellular space] + ocdca [extracellular space] -> 2 H+ [cytosol] + AMP [cytosol] + PPi [cytosol] + strcoa [cytosol]
   Genes: QQR07952_1

17. fatty-acid-CoA ligase (octadecenoate transport via vectoral Co-A coupling) (rxn08455_c0), EC 6.2.1.2, 6.2.1.3
   ATP [cytosol] + CoA [cytosol] + H+ [extracellular space] + octadecenoate [extracellular space] -> H+ [cytosol] + AMP [cytosol] + PPi [cytosol] + Octadecenoyl-CoA [cytosol]
   Genes: QQR07952_1

18. fatty-acid-CoA ligase (hexanoate transport via vectoral Co-A coupling) (rxn08456_c0), EC 6.2.1.2, 6.2.1.3
   ATP [cytosol] + CoA [cytosol] + H+ [extracellular space] + Hexanoate [extracellular space] -> 2 H+ [cytosol] + AMP [cytosol] + PPi [cytosol] + Hexanoyl-CoA [cytosol]
   Genes: QQR07952_1

19. fatty-acid-CoA ligase (octanoate transport via vectoral Co-A coupling) (rxn08457_c0), EC 6.2.1.2, 6.2.1.3
   ATP [cytosol] + CoA [cytosol] + H+ [extracellular space] + octanoate [extracellular space] -> 2 H+ [cytosol] + AMP [cytosol] + PPi [cytosol] + Octanoyl-CoA [cytosol]
   Genes: QQR07952_1

20. octanoyl-CoA ligase (rxn09444_c0), EC 6.2.1.2, 6.2.1.3
   ATP + CoA + octanoate -> H+ + AMP + PPi + Octanoyl-CoA  (cytosol)
   Genes: QQR07952_1

21. fatty-acid--CoA ligase (octadecynoate) (rxn09447_c0), EC 6.2.1.2, 6.2.1.3
   ATP + CoA + octadecynoate -> AMP + PPi + Octadecynoyl-CoA  (cytosol)
   Genes: QQR07952_1

22. acyl-coenzyme A ligase (rxn09449_c0), EC 6.2.1.2, 6.2.1.3
   ATP + CoA + ocdca -> H+ + AMP + PPi + strcoa  (cytosol)
   Genes: QQR07952_1

23. acyl-coenzyme A ligase (rxn09452_c0), EC 6.2.1.2, 6.2.1.3
   ATP + CoA + ddca -> H+ + AMP + PPi + Lauroyl-CoA  (cytosol)
   Genes: QQR07952_1

24. fatty-acid--CoA ligase (decanoate), peroxisomal (rxn09453_c0), EC 6.2.1.2, 6.2.1.3
   ATP + CoA + Decanoate -> H+ + AMP + PPi + Decanoyl-CoA  (cytosol)
   Genes: QQR07952_1

25. fatty-acid--CoA ligase (Iso-C16:1) (rxn10019_c0), EC 6.2.1.2, 6.2.1.3
   ATP + CoA + Fatty acid (Iso-C16:1) <-> H+ + AMP + PPi + Iso-C16:1 CoA  (cytosol)
   Genes: QQR07952_1

26. fatty-acid--CoA ligase (anteiso-C17:1) (rxn10020_c0), EC 6.2.1.2, 6.2.1.3
   ATP + CoA + Fatty acid (Anteiso-C17:1) <-> H+ + AMP + PPi + Anteiso-C17:1 CoA  (cytosol)
   Genes: QQR07952_1

27. fatty-acid--CoA ligase (Iso-C17:1) (rxn10021_c0), EC 6.2.1.2, 6.2.1.3
   ATP + CoA + Fatty acid (Iso-C17:1) <-> H+ + AMP + PPi + Iso-C17:1 CoA  (cytosol)
   Genes: QQR07952_1

28. fatty-acid--CoA ligase (Iso-C14:0) (rxn10404_c0), EC 6.2.1.2, 6.2.1.3
   ATP + CoA + fa1 -> AMP + PPi + Iso-C14:0 CoA  (cytosol)
   Genes: QQR07952_1

29. fatty-acid--CoA ligase (anteiso-C15:0) (rxn10405_c0), EC 6.2.1.2, 6.2.1.3
   ATP + CoA + fa4 -> AMP + PPi + Anteiso-C15:0 CoA  (cytosol)
   Genes: QQR07952_1

30. fatty-acid--CoA ligase (Iso-C15:0) (rxn10406_c0), EC 6.2.1.2, 6.2.1.3
   ATP + CoA + fa3 -> AMP + PPi + Iso-C15:0 CoA  (cytosol)
   Genes: QQR07952_1

31. fatty-acid--CoA ligase (Iso-C16:0) (rxn10407_c0), EC 6.2.1.2, 6.2.1.3
   ATP + CoA + fa6 -> AMP + PPi + Iso-C16:0 CoA  (cytosol)
   Genes: QQR07952_1

32. fatty-acid--CoA ligase (Iso-C17:0) (rxn10409_c0), EC 6.2.1.2, 6.2.1.3
   ATP + CoA + fa11 -> AMP + PPi + Iso-C17:0 CoA  (cytosol)
   Genes: QQR07952_1

33. acyl coa transferase (c18:1(c9)) (rxn12282_c0), EC 6.2.1.2, 6.2.1.3
   ATP + CoA + Oleate -> H+ + AMP + PPi + cis-octadec-9-enoyl-coa  (cytosol)
   Genes: QQR07952_1